One subsystem of Bacillota_E_sp_3 (MetabioinfomicsLab/Sanguineti_2025_code), a genome-scale metabolic model of an organism or community that the file does not name: 3 reactions and 1 gene.

- H2O + Glycerone-phosphate → Phosphate + Glycerone in the cytosol. Glycerone phosphate phosphohydrolase (alkaline optimum) (EC 3.1.3.1), encoded by mca_mca_bin_173119_contig_59134_1493_2299. KEGG R01010; MetaNetX MNXR95764.
- H2O + Thiamine phosphate → Phosphate + Thiamin in the cytosol. thiamin monophosphate phosphohydrolase (EC 3.1.3.1), encoded by mca_mca_bin_173119_contig_59134_1493_2299. KEGG R02135; MetaNetX MNXR104823.
- H2O + 4-Nitrophenyl phosphate → Phosphate + PNP in the cytosol. 4-Nitrophenyl phosphate phosphohydrolase (EC 3.1.3.1), encoded by mca_mca_bin_173119_contig_59134_1493_2299. KEGG R03024; MetaNetX MNXR107896.

Subsystem: map00740